One subsystem of AGORA2 Acinetobacter baumannii Ab33333, a genome-scale metabolic model of Acinetobacter baumannii Ab33333, version 2.01: 16 reactions and 12 genes.

1. Deoxyribokinase, EC 2.7.1.15
   ATP + 2-deoxy-D-ribose -> 2-deoxy-D-ribose 5-phosphate(2-) + ADP + H+  (cytosol)
   Genes: W9K_RS11905
   Rhea 30874; KEGG R02750; MetaNetX MNXR97781

2. Sedoheptulose 1,7-bisphosphate D-glyceraldehyde-3-phosphate-lyase, EC 4.1.2.13
   Sedoheptulose 1,7-bisphosphate <-> Dihydroxyacetone phosphate + D-Erythrose 4-phosphate  (cytosol)
   Genes: W9K_RS13940
   MetaNetX MNXR2186

3. Transaldolase, EC 2.2.1.2
   Glyceraldehyde 3-phosphate + Sedoheptulose 7-phosphate <-> D-Erythrose 4-phosphate + D-Fructose 6-phosphate  (cytosol)
   Genes: 1168590.3.1452_41.peg
   KEGG R01827; MetaNetX MNXR104715

4. Transketolase, EC 2.2.1.1
   D-Erythrose 4-phosphate + D-xylulose 5-phosphate(2-) <-> D-Fructose 6-phosphate + Glyceraldehyde 3-phosphate  (cytosol)
   Genes: 1168590.3.2018_42.peg
   KEGG R01830; MetaNetX MNXR104869

5. 2-dehydro-3-deoxy-D-gluconate-6-phosphate, EC 4.1.2.14
   2-Dehydro-3-deoxy-D-gluconate 6-phosphate <-> Glyceraldehyde 3-phosphate + Pyruvate  (cytosol)
   Genes: 1168590.3.3103_1.peg
   MetaNetX MNXR55318

6. Transketolase, EC 2.2.1.1
   alpha-D-Ribose 5-phosphate + D-xylulose 5-phosphate(2-) <-> Glyceraldehyde 3-phosphate + Sedoheptulose 7-phosphate  (cytosol)
   Genes: 1168590.3.2018_42.peg
   MetaNetX MNXR104868

7. Glucose dehydrogenase (ubiquinone-8 as acceptor), periplasmatic
   D-glucose [periplasm] + H2O [periplasm] + Ubiquinone-8 [cytosol] -> D-gluconate [periplasm] + H+ [periplasm] + Ubiquinol-8 [cytosol]

8. gluconokinase, EC 2.7.1.12
   ATP + D-gluconate -> 6-Phospho-D-gluconate + ADP + H+  (cytosol)
   Genes: W9K_RS19455
   Rhea 19436; KEGG R01737; MetaNetX MNXR100390

9. 6-phosphogluconate dehydratase, EC 4.2.1.12
   6-Phospho-D-gluconate -> 2-Dehydro-3-deoxy-D-gluconate 6-phosphate + H2O  (cytosol)
   Genes: 1168590.3.3104_2.peg
   MetaNetX MNXR1874

10. beta-D-Glucose:quinone 1-oxoreductase (menaquinone)
   beta D-glucose + Menaquinone 8 <-> Gluconolactone + Menaquinol 8  (cytosol)
   Genes: 1168590.3.631_17.peg

11. beta-D-Glucose:quinone 1-oxoreductase (ubiquinone), irreversible
   beta D-glucose + Ubiquinone-8 -> Gluconolactone + Ubiquinol-8  (cytosol)
   Genes: 1168590.3.631_17.peg

12. Phosphopentomutase, EC 5.4.2.-, 5.4.2.2, 5.4.2.7
   alpha-D-Ribose 1-phosphate <-> alpha-D-Ribose 5-phosphate  (cytosol)
   MetaNetX MNXR103115

13. Phosphoribosylpyrophosphate Synthetase, EC 2.7.6.1
   ATP + alpha-D-Ribose 5-phosphate <-> AMP + H+ + 5-Phospho-alpha-D-ribose 1-diphosphate  (cytosol)
   Genes: W9K_RS18015 or W9K_RS12675
   MetaNetX MNXR103215

14. Ribose-5-Phosphate Isomerase, EC 5.3.1.6
   alpha-D-Ribose 5-phosphate <-> D-ribulose 5-phosphate(2-)  (cytosol)
   Genes: 1168590.3.1582_39.peg
   MetaNetX MNXR104084

15. Ribulose 5-Phosphate 3-Epimerase, EC 5.1.3.1
   D-ribulose 5-phosphate(2-) <-> D-xylulose 5-phosphate(2-)  (cytosol)
   Genes: W9K_RS18780
   KEGG R01529; MetaNetX MNXR104083

16. Ribokinase, EC 2.7.1.15
   ATP + D-ribose -> ADP + H+ + alpha-D-Ribose 5-phosphate  (cytosol)
   Genes: W9K_RS11905
   MetaNetX MNXR103431

Genes: W9K_RS11905, 1168590.3.3103_1.peg, 1168590.3.3104_2.peg, W9K_RS13940, W9K_RS19455, 1168590.3.631_17.peg, W9K_RS18015, W9K_RS12675, W9K_RS18780, 1168590.3.1582_39.peg, 1168590.3.1452_41.peg, 1168590.3.2018_42.peg

Subsystem: Pentose phosphate pathway